Methane metabolism - Helicobacter pylori Puno135
KEGG pathway heu00680
Organism: Helicobacter pylori Puno135 (Prokaryotes > Bacteria > Campylobacterota > Helicobacter)
Derived from the reference map by orthology, which does not show that the pathway is active here.
Class: Metabolism > Energy metabolism

[Serine biosynthesis, glycerate-3P => serine (module M00020, partly present)]
1. 3-Phospho-D-glycerate => 3-Phosphonooxypyruvate. 3-Phospho-D-glycerate + NAD+ <=> 3-Phosphonooxypyruvate + NADH + H+ (R01513, EC 1.1.1.95). Catalysed by D-3-phosphoglycerate dehydrogenase / 2-oxoglutarate reductase: HPPN135_05360.
2. 3-Phosphonooxypyruvate => O-Phospho-L-serine. Reaction R04173. No gene is listed for this step.
3. O-Phospho-L-serine => L-Serine. O-Phospho-L-serine + H2O <=> L-Serine + Orthophosphate (R00582, EC 3.1.3.3). Catalysed by phosphoserine phosphatase: HPPN135_03220.

[Formaldehyde assimilation, xylulose monophosphate pathway (module M00344, partly present)]
1. Formaldehyde => Glycerone. Reaction R01440. No gene is listed for this step.
2. Glycerone => Glycerone phosphate. Reaction R01011. No gene is listed for this step.
3. Glycerone phosphate <=> D-Fructose 1,6-bisphosphate. D-Fructose 1,6-bisphosphate <=> Glycerone phosphate + D-Glyceraldehyde 3-phosphate (R01068, EC 4.1.2.13). Catalysed by fructose-bisphosphate aldolase, class II: HPPN135_00875.
4. D-Fructose 1,6-bisphosphate => D-Fructose 6-phosphate. D-Fructose 1,6-bisphosphate + H2O <=> D-Fructose 6-phosphate + Orthophosphate (R00762, EC 3.1.3.11). Catalysed by fructose-1,6-bisphosphatase I: HPPN135_07830.

[Further reactions]
- Glycine => L-Serine. 5,10-Methylenetetrahydrofolate + Glycine + H2O <=> Tetrahydrofolate + L-Serine (R00945, EC 2.1.2.1). Catalysed by glycine hydroxymethyltransferase: HPPN135_00920.
- 2-Phospho-D-glycerate <=> Phosphoenolpyruvate. 2-Phospho-D-glycerate <=> Phosphoenolpyruvate + H2O (R00658, EC 4.2.1.11). Catalysed by enolase 1/2/3: eno (HPPN135_00775).
- Acetate <=> Acetyl phosphate. ATP + Acetate <=> ADP + Acetyl phosphate (R00315, EC 2.7.2.1). Catalysed by acetate kinase: HPPN135_04465.
- Acetyl phosphate <=> Acetyl-CoA. Acetyl-CoA + Orthophosphate <=> CoA + Acetyl phosphate (R00230, EC 2.3.1.8). Catalysed by phosphate acetyltransferase: HPPN135_04470.
- Acetate <=> Acetyl-CoA. ATP + Acetate + CoA <=> AMP + Diphosphate + Acetyl-CoA (R00235, EC 6.2.1.1). Catalysed by acetyl-CoA synthetase: HPPN135_02055.
- L-Serine => 5,10-Methylenetetrahydromethanopterin. L-Serine + 5,6,7,8-Tetrahydromethanopterin <=> 5,10-Methylenetetrahydromethanopterin + Glycine + H2O (R09099, EC 2.1.2.1). Catalysed by glycine hydroxymethyltransferase: HPPN135_00920.
- 2-Phospho-D-glycerate <=> 3-Phospho-D-glycerate (R01518, EC 5.4.2.12). Catalysed by 2,3-bisphosphoglycerate-independent phosphoglycerate mutase: HPPN135_04825.
- Pyruvate => Phosphoenolpyruvate. ATP + Pyruvate + H2O <=> AMP + Phosphoenolpyruvate + Orthophosphate (R00199, EC 2.7.9.2). Catalysed by pyruvate, water dikinase: HPPN135_00605.
- Trimethylamine N-oxide => Trimethylamine. Trimethylamine + 2 Ferricytochrome c + H2O <=> Trimethylamine N-oxide + 2 Ferrocytochrome c + 2 H+ (R02560, EC 1.7.2.3). Catalysed by trimethylamine-N-oxide reductase (cytochrome c): HPPN135_05310.
